AGORA2 Clostridiaceae nov ERR1022373: Glutamate metabolism
Organism: Clostridiaceae nov ERR1022373
5 reactions and 11 genes.

- D-Glutamate <-> L-glutamate in the cytosol. glutamate racemase (EC 5.1.1.3), encoded by ERR1022373.contigs.RAST.CDS.1069.
- ATP + L-glutamate + Ammonium -> ADP + L-glutamine + H+ + phosphate in the cytosol. Glutamine Synthetase (EC 6.3.1.2), encoded by ERR1022373.contigs.RAST.CDS.1068 or ERR1022373.contigs.RAST.CDS.2108 or ERR1022373.contigs.RAST.CDS.2110.
- L-glutamine + H2O -> L-glutamate + Ammonium in the cytosol. glutaminase (EC 1.4.1.13, 1.4.7.1, 3.5.1.2, 3.5.1.38, 4.3.3.6, 6.3.4.2, 6.3.5.2, 6.3.5.4, 6.3.5.5), encoded by ERR1022373.contigs.RAST.CDS.3116 or ERR1022373.contigs.RAST.CDS.2621.
- L-glutamate + H2O + NADP+ <-> 2-Oxoglutarate + H+ + NADPH + Ammonium in the cytosol. glutamate dehydrogenase (NADP) (EC 1.4.1.4), encoded by ERR1022373.contigs.RAST.CDS.2435.
- 2 L-glutamate + NADP+ <-> 2-Oxoglutarate + L-glutamine + H+ + NADPH in the cytosol. L-Glutamate:NADP+ oxidoreductase (transaminating) (EC 1.4.1.13), encoded by (ERR1022373.contigs.RAST.CDS.1122 or ERR1022373.contigs.RAST.CDS.911) and (ERR1022373.contigs.RAST.CDS.1246 or ERR1022373.contigs.RAST.CDS.912).